Threonine and Lysine Metabolism in Halomonas elongata
Subsystem of Halomonas_elongata_ModelV2 (EnuhBlaise/Halomonas-elongata-Genome-Scale-Model), a genome-scale metabolic model of Halomonas elongata. It holds 13 reactions and 15 genes.
The model file names no subsystems; reactions are grouped by the subsystem or pathway that their identifiers have in BiGG, VMH, KEGG or MetaCyc, so a group may be only a fragment of its pathway.

1. Aspartate-semialdehyde dehydrogenase, EC 1.2.1.11
   L-Aspartate 4-semialdehyde + NADP+ + Phosphate <=> 4-Phospho-L-aspartate + H+ + NADPH  (cytosol)
   Genes: fig_6666666_879901_peg_87

2. Aspartate kinase, EC 2.7.2.4
   L-Aspartate + ATP <=> 4-Phospho-L-aspartate + ADP  (cytosol)
   Genes: fig_6666666_879901_peg_2475

3. L-allo-threonine dehydrogenase, EC 1.1.1.381
   L-Allo-threonine + NADP+ <=> L-2-Amino-3-oxobutanoate + H+ + NADPH  (cytosol)
   Genes: fig_6666666_879901_peg_3955

4. Dihydrodipicolinate synthase
   L-Aspartate 4-semialdehyde + Pyruvate => 2,3-Dihydrodipicolinate + H+ + 2 H2O  (cytosol)
   Genes: fig_6666666_879901_peg_1205 or fig_6666666_879901_peg_2765

5. Dihydrodipicolinate reductase (NADPH), EC 1.3.1.26
   2,3-Dihydrodipicolinate + H+ + NADPH => NADP+ + 2,3,4,5-Tetrahydrodipicolinate  (cytosol)
   Genes: fig_6666666_879901_peg_3143

6. Tetrahydrodipicolinate succinylase, EC 2.3.1.117
   H2O + Succinyl-CoA + 2,3,4,5-Tetrahydrodipicolinate => CoA + N-Succinyl-2-L-amino-6-oxoheptanedioate  (cytosol)
   Genes: fig_6666666_879901_peg_1724

7. Succinyldiaminopimelate transaminase, EC 2.6.1.17
   2-Oxoglutarate + N-Succinyl-LL-2,6-diaminoheptanedioate <=> L-Glutamate + N-Succinyl-2-L-amino-6-oxoheptanedioate  (cytosol)
   Genes: fig_6666666_879901_peg_1385 or fig_6666666_879901_peg_1726

8. Homoserine kinase, EC 2.7.1.39
   ATP + L-Homoserine => ADP + H+ + O-Phospho-L-homoserine  (cytosol)
   Genes: fig_6666666_879901_peg_3335

9. Threonine synthase, EC 4.2.3.1
   H2O + O-Phospho-L-homoserine => Phosphate + L-Threonine  (cytosol)
   Genes: fig_6666666_879901_peg_2257

10. Succinyl-diaminopimelate desuccinylase, EC 3.5.1.18
   H2O + N-Succinyl-LL-2,6-diaminoheptanedioate => LL-2,6-Diaminoheptanedioate + Succinate  (cytosol)
   Genes: fig_6666666_879901_peg_1723 or fig_6666666_879901_peg_2092

11. Diaminopimelate epimerase, EC 5.1.1.7
   LL-2,6-Diaminoheptanedioate <=> Meso-2,6-Diaminoheptanedioate  (cytosol)
   Genes: fig_6666666_879901_peg_3058

12. Diaminopimelate decarboxylase, EC 4.1.1.20
   Meso-2,6-Diaminoheptanedioate + H+ => CO2 + L-Lysine  (cytosol)
   Genes: fig_6666666_879901_peg_3059

13. Lysine decarboxylase, EC 4.1.1.18
   H+ + L-Lysine => 1,5-Diaminopentane + CO2  (cytosol)

Genes: fig_6666666_879901_peg_87, fig_6666666_879901_peg_2475, fig_6666666_879901_peg_3955, fig_6666666_879901_peg_3059, fig_6666666_879901_peg_3058, fig_6666666_879901_peg_3143, fig_6666666_879901_peg_1205, fig_6666666_879901_peg_2765, fig_6666666_879901_peg_3335, fig_6666666_879901_peg_1723, fig_6666666_879901_peg_2092, fig_6666666_879901_peg_1385, fig_6666666_879901_peg_1726, fig_6666666_879901_peg_1724, fig_6666666_879901_peg_2257